Lactobacillus plantarum subsp. plantarum strain SRCM100434 (Tjmoutinho/Lactobacillus): Sphingolipid metabolism
Organism: Lactiplantibacillus plantarum subsp. plantarum
5 reactions and 4 genes.
The model file names no subsystems; reactions are grouped by the subsystem or pathway that their identifiers have in BiGG, VMH, KEGG or MetaCyc, so a group may be only a fragment of its pathway.

reaction | equation | compartment | EC | gene rule | PMID
rxn11567_c: beta-D-Galactosyl-1,4-beta-D-glucosylceramide galactohydrolase | H2O + LacCer <-> Galactose + Glucocerebroside | cytosol | 3.2.1.23 | 337330_._19_._peg_._174 | -
rxn02409_c: beta-D-Galactosyl-1,4-beta-D-glucosylceramide galactohydrolase | H2O + LacCer <-> beta D-Galactose + Glucocerebroside | cytosol | 3.2.1.23 | 337330_._19_._peg_._174 | -
rxn01844_c: Sphingomyelin cholinephosphohydrolase | H2O + Sphingomyelin <-> H+ + Ceramide + Phosphocholine | cytosol | 3.1.4.12 | 337330_._19_._peg_._232 | -
rxn02821_c: Acylneuraminyl hydrolase | Neu5Ac + Cerebroside <-> H2O + GM4 | cytosol | 3.2.1.18 | 337330_._19_._peg_._54 | -
rxn01414_c: CDPcholine:sphingosine cholinephosphotransferase | CDPcholine + Sphingoid <-> CMP + H+ + Sphingosyl-phosphocholine | cytosol | 2.7.8.10 | 337330_._19_._peg_._1511 | -